A KEGG organism pathway
Organism: Mannheimia haemolytica 89010807N (Prokaryotes > Bacteria > other Gammaproteobacteria > Mannheimia)
Derived from the reference map by orthology, which does not show that the pathway is active here.

[Reaction sequence 1]
1. Phosphatidate => CDP-diacylglycerol. CTP + Phosphatidate <=> Diphosphate + CDP-diacylglycerol (R01799, EC 2.7.7.41). Catalysed by phosphatidate cytidylyltransferase: WC39_08690.
2. CDP-diacylglycerol => Phosphatidylserine. CDP-diacylglycerol + L-Serine <=> CMP + Phosphatidylserine (R01800, EC 2.7.8.8). Catalysed by CDP-diacylglycerol---serine O-phosphatidyltransferase: pssA (WC39_11595).
3. Phosphatidylserine => Phosphatidylethanolamine. Phosphatidylserine <=> Phosphatidylethanolamine + CO2 (R02055, EC 4.1.1.65). Catalysed by phosphatidylserine decarboxylase: WC39_02135, WC39_09145.

[Further reactions]
1,2-Diacyl-sn-glycerol => Phosphatidate. ATP + 1,2-Diacyl-sn-glycerol <=> ADP + Phosphatidate (R02240, EC 2.7.1.107). Catalysed by diacylglycerol kinase (ATP): WC39_06800.
sn-Glycero-3-phosphocholine => sn-Glycerol 3-phosphate + Choline. sn-Glycero-3-phosphocholine + H2O <=> Choline + sn-Glycerol 3-phosphate (R01030, EC 3.1.4.46). Catalysed by glycerophosphoryl diester phosphodiesterase: WC39_00260.
sn-Glycerol 3-phosphate <=> Glycerone phosphate. sn-Glycerol 3-phosphate + NAD+ <=> Glycerone phosphate + NADH + H+ (R00842, EC 1.1.1.94). Catalysed by glycerol-3-phosphate dehydrogenase (NAD(P)+): WC39_02200.
1-Acyl-sn-glycerol 3-phosphate => Phosphatidate. Phosphatidate + CoA <=> 1-Acyl-sn-glycerol 3-phosphate + Acyl-CoA (R02241, EC 2.3.1.51). Catalysed by 1-acyl-sn-glycerol-3-phosphate acyltransferase: WC39_01000.
sn-Glycerol 3-phosphate <=> Glycerone phosphate. sn-Glycerol 3-phosphate + NADP+ <=> Glycerone phosphate + NADPH + H+ (R00844, EC 1.1.1.94). Catalysed by glycerol-3-phosphate dehydrogenase (NAD(P)+): WC39_02200.
sn-Glycerol 3-phosphate <=> Glycerone phosphate. sn-Glycerol 3-phosphate + FAD <=> Glycerone phosphate + FADH2 (R00848, EC 1.1.5.3). Catalysed by glycerol-3-phosphate dehydrogenase: WC39_00250.
sn-Glycerol 3-phosphate => 1-Acyl-sn-glycerol 3-phosphate. sn-Glycerol 3-phosphate + Acyl-CoA <=> 1-Acyl-sn-glycerol 3-phosphate + CoA (R00851, EC 2.3.1.15). Catalysed by glycerol-3-phosphate O-acyltransferase: WC39_09935.
sn-Glycerol 3-phosphate => 1-Acyl-sn-glycerol 3-phosphate. Acyl phosphate + sn-Glycerol 3-phosphate <=> 1-Acyl-sn-glycerol 3-phosphate + Orthophosphate (R12241, EC 2.3.1.275). Catalysed by acyl phosphate:glycerol-3-phosphate acyltransferase: WC39_04350.
sn-Glycero-3-phosphoethanolamine => Ethanolamine + sn-Glycerol 3-phosphate. sn-Glycero-3-phosphoethanolamine + H2O <=> Ethanolamine + sn-Glycerol 3-phosphate (R01470, EC 3.1.4.46). Catalysed by glycerophosphoryl diester phosphodiesterase: WC39_00260.
CDP-diacylglycerol => Phosphatidylglycerophosphate. CDP-diacylglycerol + sn-Glycerol 3-phosphate <=> CMP + Phosphatidylglycerophosphate (R01801, EC 2.7.8.5). Catalysed by CDP-diacylglycerol---glycerol-3-phosphate 3-phosphatidyltransferase: WC39_09880.
Phosphatidylglycerophosphate => Phosphatidylglycerol. Phosphatidylglycerophosphate + H2O <=> Phosphatidylglycerol + Orthophosphate (R02029, EC 3.1.3.27). Catalysed by phosphatidylglycerophosphatase A: WC39_03735; phosphatidylglycerophosphatase B: WC39_08395.

The pathway described above: Glycerophospholipid metabolism - Mannheimia haemolytica 89010807N
KEGG pathway mhaq00564
Class: Metabolism > Lipid metabolism

[Modules complete in this genome]
Phosphatidylethanolamine (PE) biosynthesis, PA => PS => PE (M00093)
